gapfilled_cpd00028_c0 (C-CoMP-STC/GEM-mit1002), a genome-scale metabolic model of an organism or community that the file does not name: subsystems with one or two reactions
The model file names no subsystems; reactions are grouped by the subsystem or pathway that their identifiers have in BiGG, VMH, KEGG or MetaCyc, so a group may be only a fragment of its pathway.

Biosynthesis of siderophore group nonribosomal peptides
1. Isochorismate pyruvate-hydrolase, EC 3.3.2.1
   H2O + Isochorismate → Pyruvate + 2,3-Dihydroxy-2,3-dihydrobenzoate  (cytosol)
   Genes: 2469 or 2468

glycerol-3-phosphate to cytochrome bo oxidase electron transfer
1. sn-glycerol 3-phosphate:ubiquinone-8 oxidoreductase, EC 1.1.5.3, 1.1.99.5
   Glycerol-3-phosphate + Ubiquinone-8 → Glycerone-phosphate + Ubiquinol-8  (cytosol)
   Genes: 193
2. anaerobic glycerol-3-phosphate dehydrogenase, EC 1.1.5.3, 1.1.99.5
   Glycerol-3-phosphate + 2-Demethylmenaquinone 8 → Glycerone-phosphate + 2-Demethylmenaquinol 8  (cytosol)
   Genes: 193

superpathway of (Kdo)2-lipid A biosynthesis
1. D-arabinose-5-phosphate aldose-ketose-isomerase, EC 5.3.1.13
   D-Arabinose5-phosphate ⇌ D-Ribulose5-phosphate  (cytosol)
   Genes: 812

(aminomethyl)phosphonate degradation
1. diphosphate phosphohydrolase, EC 3.6.1.1
   H2O + PPi → 2 Phosphate + H+  (cytosol)
   Genes: 163

Taurine and hypotaurine metabolism
1. ATP:acetate phosphotransferase, EC 2.7.2.1, 2.7.2.15
   ATP + Acetate ⇌ ADP + Acetylphosphate  (cytosol)
   Genes: 1420
2. acetyl-CoA:phosphate acetyltransferase, EC 2.3.1.8
   Phosphate + Acetyl-CoA ⇌ CoA + Acetylphosphate  (cytosol)
   Genes: 1421

2-deoxy-D-glucose 6-phosphate degradation
1. 2-deoxy-D-gluconate 3-dehydrogenase, EC 1.1.1.125
   NAD + 2-Deoxy-D-gluconate ⇌ NADH + H+ + 3-Dehydro-2-deoxy-D-gluconate  (cytosol)
   Genes: 3196 or 2340

sporopollenin precursors biosynthesis
1. lauroyl-CoA hydrolase, EC 3.1.2.2
   H2O + Lauroyl-CoA → CoA + H+ + ddca  (cytosol)
   Genes: 1938

Cyanoamino acid metabolism
1. (5-Glutamyl)-peptide:amino-acid 5-glutamyltransferase, EC 2.3.2.2
   L-Glutamate + L-3-Cyanoalanine ⇌ H2O + gamma-Glutamyl-beta-cyanoalanine  (cytosol)
   Genes: 521 or 1529 or 2173 or 402

L-lysine biosynthesis I
1. L-Aspartate-4-semialdehyde hydro-lyase (adding pyruvate and cyclizing), EC 4.2.1.52
   Pyruvate + L-Aspartate4-semialdehyde → 2 H2O + H+ + Dihydrodipicolinate  (cytosol)
   Genes: 2122

glycerol degradation I
1. glycerol transport in/out via diffusion reversible
   Glycerol [cytosol] ⇌ Glycerol [extracellular]
   Genes: 3158

superpathway of phospholipid biosynthesis I (bacteria)
1. acyl-CoA:sn-glycerol-3-phosphate 1-O-acyltransferase, EC 2.3.1.15
   Glycerol-3-phosphate + strcoa → CoA + 1-octadecanoyl-sn-glycerol 3-phosphate  (cytosol)
   Genes: 3918

Aminobenzoate degradation
1. Acylamide aminohydrolase, EC 3.5.1.4
   H2O + Benzamide → NH3 + Benzoate  (cytosol)
   Genes: 3639
2. 4-Nitrophenyl phosphate phosphohydrolase, EC 3.1.3.1, 3.1.3.2, 3.1.3.41
   H2O + 4-Nitrophenyl phosphate → Phosphate + PNP  (cytosol)
   Genes: 2338 or 2948 or 2731

1,3-propanediol biosynthesis (engineered)
1. D-glucose transport in via proton symport
   D-Glucose [extracellular] + H+ [extracellular] ⇌ D-Glucose [cytosol] + H+ [cytosol]
   Genes: 3049

Carbon fixation pathways in prokaryotes
1. propanoyl-CoA:NADP+ 2-oxidoreductase, EC 1.3.1.-, 1.3.1.84
   NADPH + Acrylyl-CoA ⇌ NADP + Propionyl-CoA  (cytosol)
   Genes: 2424
2. Succinate:(acceptor) oxidoreductase, EC 1.3.99.1
   Fumarate + FADH2 → FAD + Succinate + H+  (cytosol)
   Genes: 1866 or 1865

superoxide radicals degradation
1. Superoxide:superoxide oxidoreductase, EC 1.15.1.1
   O2 + H2O2 → 2 H+ + 2 O2-  (cytosol)
   Genes: 2966 or 1199

Geraniol degradation
1. Geranoyl-CoA:carbon-dioxide ligase (ADP-forming), EC 6.4.1.5
   ATP + H2CO3 + Geranoyl-CoA → ADP + Phosphate + H+ + Isohexenyl-glutaconyl-CoA  (cytosol)
   Genes: 753
2. 3-hydroxy-3-(4-methylpent-3-en-1-yl)glutaryl-CoA acetate-lyase (7-methyl-3-oxooct-6-enoyl-CoA-forming), EC 4.1.3.26, 4.1.3.4
   3-Hydroxy-3-(4-methylpent-3-en-1-yl)glutaryl-CoA ⇌ Acetate + 7-Methyl-3-oxo-6-octenoyl-CoA  (cytosol)
   Genes: 1601

Aminoacyl-tRNA biosynthesis
1. L-Proline:tRNA(Pro) ligase (AMP-forming), EC 6.1.1.15
   ATP + L-Proline + tRNA(Pro) → PPi + AMP + 2 H+ + L-Prolyl-tRNA(Pro)  (cytosol)
   Genes: 2674

rubber biosynthesis
1. Farnesyl diphosphate:Isopentenyl diphosphate farnesyl cistransferase, EC 2.5.1.-
   Isopentenyldiphosphate + Farnesyldiphosphate → PPi + H+ + trans,trans,cis-Geranylgeranyl diphosphate  (cytosol)
   Genes: 982

glycerol degradation V
1. Phosphoenolpyruvate:glycerone phosphotransferase, EC 2.7.1.121
   Phosphoenolpyruvate + Glycerone ⇌ Pyruvate + Glycerone-phosphate  (cytosol)
   Genes: 803

D-Glutamine and D-glutamate metabolism
1. UDP-N-acetylmuramate:L-alanine ligase (ADP-forming), EC 6.3.2.8
   ATP + L-Alanine + UDP-MurNAc → ADP + Phosphate + H+ + UDP-N-acetylmuramoyl-L-alanine  (cytosol)
   Genes: 2921
2. UDP-N-acetylmuramoyl-L-alanine:D-glutamate ligase(ADP-forming), EC 6.3.2.9
   ATP + D-Glutamate + UDP-N-acetylmuramoyl-L-alanine → ADP + Phosphate + H+ + UDP-N-acetylmuramoyl-L-alanyl-D-glutamate  (cytosol)
   Genes: 2924

formaldehyde oxidation II (glutathione-dependent)
1. S-(hydroxymethyl)glutathione:NADP+ oxidoreductase, EC 1.1.1.284
   NADP + S-(Hydroxymethyl)glutathione ⇌ NADPH + H+ + S-Formylglutathione  (cytosol)
   Genes: 2985

heterolactic fermentation
1. rxn11040, EC 1.1.1.343, 1.1.1.44
   NAD + 6-Phospho-D-gluconate → NADH + CO2 + D-Ribulose5-phosphate  (cytosol)
   Genes: 2314

ATP biosynthesis
1. F(1)-ATPase, EC 3.6.3.14, 7.1.2.2
   ADP [cytosol] + Phosphate [cytosol] + 4 H+ [extracellular] ⇌ H2O [cytosol] + ATP [cytosol] + 3 H+ [cytosol]
   Genes: 3996 or 3997 or 3998 or (3995 and 3992 and 3999 and 3993 and 3991 and 3994)

adenosylcobalamin biosynthesis II (aerobic)
1. S-adenosyl-L-methionine:uroporphyrinogen-III C-methyltransferase, EC 2.1.1.107
   S-Adenosyl-L-methionine + UroporphyrinogenIII ⇌ S-Adenosyl-homocysteine + H+ + Precorrin 1  (cytosol)
   Genes: 645 or 682
2. S-adenosyl-L-methionine:precorrin-1 C-methyltransferase, EC 2.1.1.107
   S-Adenosyl-L-methionine + Precorrin 1 ⇌ S-Adenosyl-homocysteine + Precorrin 2  (cytosol)
   Genes: 645 or 682

superpathway of methylglyoxal degradation
1. D-lactate dehydrogenase, EC 1.1.-.-, 1.1.2.4, 1.1.5.-
   D-Lactate + Ubiquinone-8 → Pyruvate + Ubiquinol-8  (cytosol)
   Genes: 3222 or 1895 or 2582

aerobic respiration I (cytochrome c)
1. dihydronicotinamide adenine dinucleotide-coenzyme Q reductase, EC 1.6.5.2, 1.6.5.3, 1.6.5.9
   NADH + H+ + Ubiquinone-8 → NAD + Ubiquinol-8  (cytosol)
   Genes: 1625 or 3770 or 2250 or 3764
2. fumarate reductase complex (i.e. FRD, involved in anaerobic respiration, repressed in aerobic respiration), EC 1.3.5.1, 1.3.99.1
   Succinate + Ubiquinone-8 ⇌ Fumarate + Ubiquinol-8  (cytosol)
   Genes: (1866 and 1865) or 1868 or 1867

Biosynthesis of unsaturated fatty acids
1. Stearoyl-CoA hydrolase, EC 3.1.2.2
   H2O + strcoa → CoA + H+ + ocdca  (cytosol)
   Genes: 1938

ophiobolin F biosynthesis
1. geranylgeranyl-diphosphate:isopentenyl-diphosphate transtransferase, EC 2.5.1.81
   Isopentenyldiphosphate + Geranylgeranyl diphosphate → PPi + H+ + pendp  (cytosol)
   Genes: 559

enterobacterial common antigen biosynthesis
1. UDP-N-acetyl-D-glucosamine:undecaprenyl-phosphate N-acetyl-D-glucosamine phosphotransferase, EC 2.7.8.33
   UDP-N-acetylglucosamine + Undecaprenylphosphate ⇌ UMP + Undecaprenyl diphospho N-acetyl-glucosamine  (cytosol)
   Genes: 953

phenylmercury acetate degradation
1. Hg:NADP+ oxidoreductase, EC 1.16.1.1
   NADP + Hg ⇌ NADPH + H+ + Hg2+  (cytosol)
   Genes: 1976

long-chain fatty acid activation
1. acyl-coenzyme A ligase, EC 6.2.1.3
   ATP + CoA + ocdca → PPi + AMP + H+ + strcoa  (cytosol)
   Genes: 2502 or 3251 or 2279 or 2454 or 744 or 2455 or 781
2. acyl-coenzyme A ligase, EC 6.2.1.3
   ATP + CoA + Myristic acid → PPi + AMP + H+ + Myristoyl-CoA  (cytosol)
   Genes: 2502 or 3251 or 2279 or 2454 or 744 or 2455 or 781

L-valine degradation I
1. isobutyryl-CoA dehydrogenase, EC 1.3.8.-
   FADH2 + Methacrylyl-CoA → FAD + H+ + Isobutyryl-CoA  (cytosol)
   Genes: 1899

Styrene degradation
1. AMID5, EC 3.5.1.4
   H2O + Acrylamide → NH3 + Acrylate  (cytosol)
   Genes: 3639

superpathway of histidine, purine, and pyrimidine biosynthesis
1. (S)-dihydroorotate:quinone oxidoreductase, EC 1.3.3.1, 1.3.5.2
   S-Dihydroorotate + Ubiquinone-8 → Orotate + Ubiquinol-8  (cytosol)
   Genes: 1954

9-decynoate biosynthesis
1. acyl-[acyl-carrier-protein] synthetase  (n-C10:0), EC 6.2.1.20
   ATP + Decanoate + ACP → PPi + AMP + H+ + Decanoyl-ACP  (cytosol)
   Genes: 1665

sedoheptulose bisphosphate bypass
1. ATP:Sedoheptulose 7-phosphate 1-phosphotransferase, EC 2.7.1.11
   ATP + Sedoheptulose7-phosphate → ADP + H+ + Sedoheptulose 1,7-bisphosphate  (cytosol)
   Genes: 1912

pentose phosphate pathway (oxidative branch) I
1. D-glucose-6-phosphate:NADP+ 1-oxidoreductase, EC 1.1.1.363, 1.1.1.49
   NADP + D-glucose-6-phosphate ⇌ NADPH + H+ + 6-phospho-D-glucono-1-5-lactone  (cytosol)
   Genes: 2324

beta-alanine biosynthesis II
1. Propanoate:CoA ligase (AMP-forming), EC 6.2.1.1, 6.2.1.17
   ATP + CoA + Propionate → PPi + AMP + H+ + Propionyl-CoA  (cytosol)
   Genes: 1410

superpathway of fucose and rhamnose degradation
1. RXN0-5306, EC 5.1.3.-, 5.1.3.32
   alpha-L-Rhamnose ⇌ beta-L-Rhamnose  (cytosol)
   Genes: 3202

thiamine diphosphate biosynthesis I (E. coli)
1. thiamin phosphate synthase, EC 2.5.1.3
   2 H+ + 4-Amino-2-methyl-5-diphosphomethylpyrimidine + (2R,5Z)-4-methyl-5-[2-(phosphonatooxy)ethylidene]-2,5-dihydro-1,3-thiazole-2-carboxylate → CO2 + PPi + Thiamine phosphate  (cytosol)
   Genes: 91

thiazole biosynthesis II (aerobic bacteria)
1. ATP:[ThiS] adenylyltransferase, EC 2.7.7.73, 2.7.7.M15
   PPi + Adenylated-ThiS-Proteins → ATP + C-terminal Gly-Gly residue  (cytosol)
   Genes: 90
2. thiazole synthase, EC 2.8.1.10
   2 H2O + H+ + (2R,5Z)-4-methyl-5-[2-(phosphonatooxy)ethylidene]-2,5-dihydro-1,3-thiazole-2-carboxylate + C-terminal Gly-Gly residue → 1-deoxy-D-xylulose5-phosphate + Iminoglycine + C-terminal Gly-NH-CH(2)-C(O)SH residue  (cytosol)
   Genes: 88

bis(guanylyl molybdenum cofactor) biosynthesis
1. rxn41683_c0
   H+ + Molybdopterin + Mo-molybdopterin ⇌ H2O + bis(molybdenum cofactor)  (cytosol)
   Genes: 1642
2. rxn44539_c0, EC 2.7.7.77
   2 GTP + bis(molybdenum cofactor) ⇌ 2 PPi + bis(guanylyl molybdopterin) cofactor  (cytosol)
   Genes: 1642

cytidylyl molybdenum cofactor biosynthesis
1. molybdenum cofactor cytidylyltransferase, EC 2.7.7.76
   CTP + Mo-molybdopterin ⇌ PPi + MCD  (cytosol)
   Genes: 2149

prenylated FMNH2 biosynthesis
1. rxn46694_c0, EC 2.5.1.129
   FMNH2 + DMAP ⇌ Phosphate + 3,3,4,5-tetramethyl-7-[(2S,3S,4R)-2,3,4-trihydroxy-5-(phosphonatooxy)pentyl]-2,3-dihydro-1H,7H-naphtho[1,8-fg]pteridine-9,11(8H,10H)-dione  (cytosol)
   Genes: 160

biotin biosynthesis II
1. L-lysine:8-amino-7-oxononanoate aminotransferase, EC 2.6.1.105
   L-Lysine + 8-Amino-7-oxononanoate ⇌ 7-8-Diaminononanoate + Allysine  (cytosol)
   Genes: 1334

thiazole biosynthesis I (facultative anaerobic bacteria)
1. rxn42709_c0, EC 4.1.99.19
   NADPH + S-Adenosyl-L-methionine + L-Tyrosine ⇌ NADP + L-Methionine + p-Cresol + 5'-Deoxyadenosine + Iminoglycine  (cytosol)
   Genes: 87

guanylyl molybdenum cofactor biosynthesis
1. MobA, EC 2.7.7.77
   GTP + Mo-molybdopterin ⇌ PPi + MGD  (cytosol)
   Genes: 1642

pyruvate fermentation to acetate and lactate I
1. pyruvate:NAD+ 2-oxidoreductase (CoA-acetylating), EC 1.2.1.-, 1.2.1.M10, 1.2.4.1
   NAD + CoA + Pyruvate → NADH + CO2 + Acetyl-CoA  (cytosol)
   Genes: 2898 or 2899 or 2900

methylerythritol phosphate pathway I
1. rxn43581_c0, EC 1.17.7.3
   H2O + 1-Hydroxy-2-methyl-2-butenyl 4-diphosphate + Oxidized-flavodoxins ⇌ 2 H+ + 2-C-methyl-D-erythritol2-4-cyclodiphosphate + Reduced-flavodoxins  (cytosol)
   Genes: 2690

lipoate biosynthesis and incorporation III (Bacillus)
1. octanoyl:GcvH transferase, EC 2.3.1.181
   Octanoyl-ACP + Gcv-H ⇌ H+ + ACP + N(6)-octanoyl-L-lysine residue  (cytosol)
   Genes: 1769

glycogen degradation I
1. maltodextrin phosphorylase, EC 2.4.1.1
   Phosphate + Maltotetraose → Glucose-1-phosphate + Amylotriose  (cytosol)
   Genes: 1473

L-lysine degradation VII
1. RXN-8243
   H2O2 + 2-Oxo-6-aminocaproate → H2O + CO2 + 5-Aminopentanoate  (cytosol)

Tropane, piperidine and pyridine alkaloid biosynthesis
1. L-Lysine:NAD+ 6-oxidoreductase (deaminating), EC 1.4.1.18
   H2O + NAD + L-Lysine ⇌ NADH + NH3 + H+ + Allysine  (cytosol)

L-histidine degradation II
1. N-formimidoyl-L-glutamate iminohydrolase, EC 3.5.3.13
   H2O + N-Formimino-L-glutamate ⇌ NH3 + N-formyl-L-glutamate  (cytosol)
2. beta-citryl-L-glutamate hydrolase, EC 3.5.1.68
   H2O + N-formyl-L-glutamate ⇌ L-Glutamate + Formate  (cytosol)

Toluene degradation
1. Benzaldehyde:NAD+ oxidoreductase, EC 1.2.1.28, 1.2.1.29
   H2O + NAD + Benzaldehyde ⇌ NADH + 2 H+ + Benzoate  (cytosol)

pyrimidine deoxyribonucleosides degradation
1. thymidine-orthophosphate deoxyribosyltransferase, EC 2.4.2.4
   Phosphate + Thymidine ⇌ Thymine + deoxyribose 1-phosphate  (cytosol)

catechol degradation to beta-ketoadipate
1. 5-oxo-2,5-dihydrofuran-2-acetate delta3-delat2-isomerase, EC 5.3.3.4
   Muconolactone ⇌ 3-oxoadipate-enol-lactone  (cytosol)
2. 2,5-Dihydro-5-oxofuran-2-acetate lyase (decyclizing), EC 5.5.1.1
   Muconolactone ⇌ H+ + cis,cis-Muconate  (cytosol)

superpathway of L-arginine, putrescine, and 4-aminobutanoate degradation
1. gamma glutamyl putrescine oxidase
   H2O + O2 + gamma-glutamyl-putrescine ⇌ NH3 + H2O2 + gamma-glutamyl-gamma-butyraldehyde  (cytosol)

alginate degradation
1. 2-Dehydro-3-deoxy-D-gluconate:NADP+ 6-oxidoreductase, EC 1.1.1.126
   NADP + 2-keto-3-deoxygluconate ⇌ NADPH + H+ + (4S,5S)-4,5-Dihydroxy-2,6-dioxohexanoate  (cytosol)

pyruvate fermentation to propanoate I
1. Propanoyl-CoA: succinate CoA-transferase, EC 2.8.3.-
   Succinate + Propionyl-CoA ⇌ Succinyl-CoA + Propionate  (cytosol)

superpathway of pentose and pentitol degradation
1. xylono-1,4-lactonase, EC 3.1.1.68
   H2O + D-Xylono-1,4-lactone ⇌ H+ + (2R,3S,4R)-2,3,4,5-tetrahydroxypentanoate  (cytosol)

iron reduction and absorption
1. Fe2+:NAD+ oxidoreductase, EC 1.16.1.7
   NADH + 2 fe3 → NAD + H+ + 2 Fe2+  (cytosol)